# De Novo Triacylglycerol Biosynthesis TG(22:0/i-14:0/17:0) (PW163150)

Organism: Bos taurus
Category: Metabolic
Propagated by homology from PW037445

## Description
A triglyceride (TG, triacylglycerol, TAG, or triacylglyceride) is an ester derived from glycerol and three fatty acids. Triglycerides are the main constituents of body fat in humans and other animals, as well as vegetable fat. They are also present in the blood to enable the bidirectional transference of adipose fat and blood glucose from the liver, and are a major component of human skin oils. (Wikipedia) De novo biosynthesis of triglycerides is also known as the phosphatidic acid pathway, and it is mainly associated with the liver and adipose tissue. All membrane-localized enzymes are coloured dark green in the image. First, dihydroxyacetone phosphate (or glycerone phosphate) from glycolysis is used by the cytosolic enzyme glycerol-3-phosphate dehydrogenase [NAD(+)] to synthesize sn-glycerol 3-phosphate. Second, the mitochondrial outer membrane enzyme glycerol-3-phosphate acyltransferase esterifies an acyl-group to the sn-1 position of sn-glycerol 3-phosphate to form 1-acyl-sn-glycerol 3-phosphate (lysophosphatidic acid or LPA). The next three steps are localized to the endoplasmic reticulum membrane. The enzyme 1-acyl-sn-glycerol-3-phosphate acyltransferase converts LPA into phosphatidic acid (1,2-diacyl-sn-glycerol 3-phosphate) by esterifying an acyl-group to the sn-2 position of the glycerol backbone. Next, magnesium-dependent phosphatidate phosphatase catalyzes the conversion of phosphatidic acid into diacylglycerol. Last, the enzyme diacylglycerol O-acyltransferase synthesizes triacylglycerol from diacylglycerol and a fatty acyl-CoA.

## Reactions among these elements
1. Dihydroxyacetone phosphate + NADH => Glycerol 3-phosphate + NAD; catalyst: Glycerol-3-phosphate dehydrogenase [NAD(+)], cytoplasmic (GPD1)
2. Docosanoyl-CoA + Glycerol 3-phosphate => Coenzyme A + LysoPA(22:0/0:0); catalyst: Glycerol-3-phosphate acyltransferase (GNPAT)
3. LysoPA(22:0/0:0) + Isotetradecanoyl-CoA => Coenzyme A + PA(22:0/i-14:0); catalyst: 1-Acyl-sn-glycerol-3-phosphate acyltransferase (AGPAT1)
4. PA(22:0/i-14:0) + Water => DG(22:0/i-14:0/0:0) + Phosphate; catalyst: Phosphatidate phosphatase
5. DG(22:0/i-14:0/0:0) + Heptadecanoyl-CoA => TG(22:0/i-14:0/17:0) + Coenzyme A; catalyst: Diacylglycerol O-acyltransferase

## Proteins
Glycerol-3-phosphate dehydrogenase [NAD(+)], cytoplasmic (GPD1, Q5EA88)

## Metabolites
Coenzyme A; DG(22:0/i-14:0/0:0); Dihydroxyacetone phosphate; Docosanoyl-CoA; Glycerol 3-phosphate; Heptadecanoyl-CoA; Hydrogen Ion; Isotetradecanoyl-CoA; LysoPA(22:0/0:0); NAD; NADH; PA(22:0/i-14:0); Phosphate; TG(22:0/i-14:0/17:0); Water